Caulobacter_AP07_pacbio.gbk_genome_proteins_newids (pranjan77/syncom_tests): Amino Acid Metabolism
Organism: an organism or community that the file does not name
9 reactions and 2 genes.
The model file names no subsystems; reactions are grouped by the subsystem or pathway that their identifiers have in BiGG, VMH, KEGG or MetaCyc, so a group may be only a fragment of its pathway.

1. 2-Acetolactate methylmutase (2ACLMM)
   (S)-2-Acetolactate → 2-Oxo-3-hydroxyisovalerate  (cytosol)

2. (R)-2,3-Dihydroxy-3-methylbutanoate:NADP+ oxidoreductase (KARA4)
   (R)-2,3-Dihydroxy-3-methylbutanoate + NADP+ ⇌ 2-Oxo-3-hydroxyisovalerate + H+ + NADPH  (cytosol)

3. Aspartate-semialdehyde dehydrogenase (ASAD_1)
   4-Phospho-L-aspartate + NADPH + H+ ⇌ L-Aspartate 4-semialdehyde + NADP+ + Phosphate  (cytosol)

4. L-Aspartate 2-oxoglutarate aminotransferase (LASP2OA)
   L-Arogenate + Oxaloacetate ⇌ L-Aspartate + Prephenate + H+  (cytosol)
   Genes: Caulobacter_AP07_pacbio_PROKKA_00084

5. 5-methyltetrahydropteroyltriglutamate methyltransferase (MHPGLUT2)
   S-Adenosyl-L-homocysteine + H+ + 5 Methyltetrahydropteroyltri L glutamate C25H36N8O12 ⇌ S-Adenosyl-L-methionine + Tetrahydropteroyltri L glutamate C24H34N8O12  (cytosol)

6. Ornithine transacetylase (ORNTAC), EC 2.3.1.35
   N2-Acetyl-L-ornithine + L-Glutamate ⇌ N-Acetyl-L-glutamate + Ornithine  (cytosol)
   Genes: Caulobacter_AP07_pacbio_PROKKA_02887
   Rhea 15349, 15350; KEGG R02282; MetaNetX MNXR102221

7. Ornithine carbamoyltransferase (OCBT_2)
   Carbamoyl phosphate + Ornithine ⇌ L-Citrulline + H+ + Phosphate  (cytosol)

8. Ornithine cyclodeaminase (ORNCD_2)
   Ornithine → Ammonium + L-Proline  (cytosol)

9. 3-phosphoshikimate 1-carboxyvinyltransferase (PSCVT_1)
   Phosphoenolpyruvate + Shikimate 5-phosphate ⇌ 5-O-(1-Carboxyvinyl)-3-phosphoshikimate + Phosphate  (cytosol)